# Sulfur cycle - Caretta caretta (Loggerhead turtle)
KEGG pathway ccay01320
Organism: Caretta caretta (Loggerhead turtle) (Eukaryotes > Animals > Reptiles > Testudines)
Genes are placed on KEGG's reference pathway by orthology. The organism may not use every step.
Class: Pathway map

[Reactions]
- Sulfate => Adenylyl sulfate. ATP + Sulfate <=> Diphosphate + Adenylyl sulfate (R00529, EC 2.7.7.4). Catalysed by 3'-phosphoadenosine 5'-phosphosulfate synthase: PAPSS1 (125635454), PAPSS2 (125639421).
- Adenylyl sulfate => 3'-Phosphoadenylyl sulfate. ATP + Adenylyl sulfate <=> ADP + 3'-Phosphoadenylyl sulfate (R00509, EC 2.7.1.25). Catalysed by 3'-phosphoadenosine 5'-phosphosulfate synthase: PAPSS1, PAPSS2.
